Tetrahydrobiopterin metabolism in Helicobacter pylori Hp P 15b
Subsystem of AGORA2 Helicobacter pylori Hp P 15b, a genome-scale metabolic model of Helicobacter pylori Hp P 15b, version 2.01. It holds 3 reactions and 3 genes.
Reactions are grouped by the subsystem they have in other AGORA2 strains.

- 6,7-dihydrobiopterin + H+ + NADH → NAD+ + 5,6,7,8-tetrahydrobiopterin in the cytoplasm. 6, 7-Dihydropteridine Reductase (EC 1.5.1.34), encoded by AYS16_RS07430 or AYS16_RS05900. MetaNetX MNXR97436.
- GTP + H2O → 7,8-dihydroneopterin 3-triphosphate(4-) + Formate + H+ in the cytoplasm. GTP Cyclohydrolase I (EC 3.5.4.16), encoded by 992108.3.1497_1.peg. Rhea 17476; KEGG R00424; MetaNetX MNXR100453.
- 6,7-dihydrobiopterin + H+ + NADPH → NADP+ + 5,6,7,8-tetrahydrobiopterin in the cytoplasm. NADPH:6, 7-Dihydropteridine Oxidoreductase Ec:1.5.1.34, encoded by AYS16_RS07430 or AYS16_RS05900. MetaNetX MNXR105334.

Genes: AYS16_RS07430, AYS16_RS05900, 992108.3.1497_1.peg